Carbon metabolism - Paludisphaera borealis
KEGG pathway pbor01200
Organism: Paludisphaera borealis (Prokaryotes > Bacteria > Planctomycetota > Paludisphaera)
Projected from a reference pathway through KEGG orthologs, so not all of it need apply to this organism.
Class: Pathway map

Carbon metabolism is the most basic aspect of life. This map presents an overall view of central carbon metabolism, where the number of carbons is shown for each compound denoted by a circle, excluding a cofactor (CoA, CoM, THF, or THMPT) that is replaced by an asterisk. The map contains carbon utilization pathways of glycolysis (map00010), pentose phosphate pathway (map00030), and citrate cycle (map00020), and six known carbon fixation pathways (map00710 and map00720) as well as some pathways of methane metabolism (map00680). The six carbon fixation pathways are: (1) reductive pentose phosphate cycle (Calvin cycle) in plants and cyanobacteria that perform oxygenic photosynthesis, (2) reductive citrate cycle in photosynthetic green sulfur bacteria and some chemolithoautotrophs, (3) 3-hydroxypropionate bi-cycle in photosynthetic green nonsulfur bacteria, two variants of 4-hydroxybutyrate pathways in Crenarchaeota called (4) hydroxypropionate-hydroxybutyrate cycle and (5) dicarboxylate-hydroxybutyrate cycle, and (6) reductive acetyl-CoA pathway in methanogenic bacteria.

## Pentose phosphate pathway (Pentose phosphate cycle) (module M00004, complete in this genome)
Step 1: beta-D-Glucose 6-phosphate => D-Glucono-1,5-lactone 6-phosphate. beta-D-Glucose 6-phosphate + NADP+ <=> D-Glucono-1,5-lactone 6-phosphate + NADPH + H+ (R02736, EC 1.1.1.363, 1.1.1.49). Catalysed by glucose-6-phosphate 1-dehydrogenase: zwf1 (BSF38_00404), zwf2 (BSF38_02652). Alternatively: beta-D-Glucose 6-phosphate + NAD+ <=> D-Glucono-1,5-lactone 6-phosphate + NADH + H+ (R10907, EC 1.1.1.363). Catalysed by glucose-6-phosphate 1-dehydrogenase: zwf1, zwf2.
Step 2: D-Glucono-1,5-lactone 6-phosphate => 6-Phospho-D-gluconate. D-Glucono-1,5-lactone 6-phosphate + H2O <=> 6-Phospho-D-gluconate (R02035, EC 3.1.1.31). Catalysed by 6-phosphogluconolactonase: pgl (BSF38_03510).
Step 3: 6-Phospho-D-gluconate => D-Ribulose 5-phosphate. 6-Phospho-D-gluconate + NADP+ <=> D-Ribulose 5-phosphate + CO2 + NADPH + H+ (R01528, EC 1.1.1.44). Catalysed by 6-phosphogluconate dehydrogenase: BSF38_00405, gndA (BSF38_01796). Alternatively: 6-Phospho-D-gluconate + NAD+ <=> D-Ribulose 5-phosphate + CO2 + NADH + H+ (R10221, EC 1.1.1.343). Catalysed by 6-phosphogluconate dehydrogenase: BSF38_00405, gndA.
Step 4: D-Ribulose 5-phosphate <=> D-Xylulose 5-phosphate (R01529, EC 5.1.3.1). Catalysed by ribulose-phosphate 3-epimerase: rpe (BSF38_03429).
Step 5: From the product of step 3: D-Ribulose 5-phosphate <=> D-Ribose 5-phosphate. D-Ribose 5-phosphate <=> D-Ribulose 5-phosphate (R01056, EC 5.3.1.6). Catalysed by ribose 5-phosphate isomerase A: rpiA (BSF38_02498).
Step 6: D-Ribose 5-phosphate + D-Xylulose 5-phosphate <=> Sedoheptulose 7-phosphate + D-Glyceraldehyde 3-phosphate. Sedoheptulose 7-phosphate + D-Glyceraldehyde 3-phosphate <=> D-Ribose 5-phosphate + D-Xylulose 5-phosphate (R01641, EC 2.2.1.1). Catalysed by transketolase: tkt (BSF38_05191).
Step 7: Sedoheptulose 7-phosphate + D-Glyceraldehyde 3-phosphate <=> D-Erythrose 4-phosphate + D-Fructose 6-phosphate (R08575, EC 2.2.1.2). Catalysed by transaldolase: tal_1 (BSF38_00567), tal_2 (BSF38_00951).
Step 8: D-Erythrose 4-phosphate + D-Xylulose 5-phosphate <=> D-Fructose 6-phosphate + D-Glyceraldehyde 3-phosphate. D-Fructose 6-phosphate + D-Glyceraldehyde 3-phosphate <=> D-Erythrose 4-phosphate + D-Xylulose 5-phosphate (R01067, EC 2.2.1.1). Catalysed by transketolase: tkt.
Step 9: D-Fructose 6-phosphate <=> alpha-D-Glucose 6-phosphate. alpha-D-Glucose 6-phosphate <=> D-Fructose 6-phosphate (R13199, EC 5.3.1.9). Catalysed by glucose-6-phosphate isomerase: pgi (BSF38_00695).
Step 10: alpha-D-Glucose 6-phosphate <=> beta-D-Glucose 6-phosphate (R02739, EC 5.3.1.9). Catalysed by glucose-6-phosphate isomerase: pgi.

## Glycolysis (Embden-Meyerhof pathway), glucose => pyruvate (module M00001, complete in this genome)
Step 1: alpha-D-Glucose => alpha-D-Glucose 6-phosphate. ATP + alpha-D-Glucose <=> ADP + alpha-D-Glucose 6-phosphate (R01786, EC 2.7.1.2). Catalysed by glucokinase: glcK_1 (BSF38_00126), glcK_2 (BSF38_01764), glcK_3 (BSF38_05599).
Step 2: alpha-D-Glucose 6-phosphate <=> D-Fructose 6-phosphate. Reaction R13199 (pgi), as in step 9 of module M00004.
Step 3: D-Fructose 6-phosphate => D-Fructose 1,6-bisphosphate. ATP + D-Fructose 6-phosphate <=> ADP + D-Fructose 1,6-bisphosphate (R00756, EC 2.7.1.11). Catalysed by 6-phosphofructokinase 1: pfkA (BSF38_01466); ATP-dependent phosphofructokinase / diphosphate-dependent phosphofructokinase: pfp_1 (BSF38_00104), pfp_2 (BSF38_01802), pfp_3 (BSF38_05187).
Step 4: D-Fructose 1,6-bisphosphate <=> Glycerone phosphate + D-Glyceraldehyde 3-phosphate (R01068, EC 4.1.2.13). Catalysed by fructose-bisphosphate aldolase, class II: fbaA (BSF38_00802); fructose-bisphosphate aldolase, class I: fbaB (BSF38_02962).
Step 5: Glycerone phosphate <=> D-Glyceraldehyde 3-phosphate. D-Glyceraldehyde 3-phosphate <=> Glycerone phosphate (R01015, EC 5.3.1.1). Catalysed by triosephosphate isomerase (TIM): tpiA (BSF38_04191).
Step 6: D-Glyceraldehyde 3-phosphate <=> 3-Phospho-D-glyceroyl phosphate. D-Glyceraldehyde 3-phosphate + Orthophosphate + NAD+ <=> 3-Phospho-D-glyceroyl phosphate + NADH + H+ (R01061, EC 1.2.1.12). Catalysed by glyceraldehyde 3-phosphate dehydrogenase (phosphorylating): gap (BSF38_01332).
Step 7: 3-Phospho-D-glyceroyl phosphate <=> 3-Phospho-D-glycerate. ATP + 3-Phospho-D-glycerate <=> ADP + 3-Phospho-D-glyceroyl phosphate (R01512, EC 2.7.2.3). Catalysed by phosphoglycerate kinase: pgk_tpi (BSF38_01333).
Step 8: 3-Phospho-D-glycerate <=> 2-Phospho-D-glycerate. 2-Phospho-D-glycerate <=> 3-Phospho-D-glycerate (R01518, EC 5.4.2.11, 5.4.2.12). Catalysed by 2,3-bisphosphoglycerate-dependent phosphoglycerate mutase: gpmA (BSF38_10033); 2,3-bisphosphoglycerate-dependent phosphoglycerate mutase: pspA_2 (BSF38_04183); 2,3-bisphosphoglycerate-independent phosphoglycerate mutase: BSF38_00879.
Step 9: 2-Phospho-D-glycerate <=> Phosphoenolpyruvate. 2-Phospho-D-glycerate <=> Phosphoenolpyruvate + H2O (R00658, EC 4.2.1.11). Catalysed by enolase 1/2/3: eno2_1 (BSF38_03587), eno2_2 (BSF38_05014).
Step 10: Phosphoenolpyruvate => Pyruvate. ATP + Pyruvate <=> ADP + Phosphoenolpyruvate (R00200, EC 2.7.1.40). Catalysed by pyruvate kinase: pyk (BSF38_03681).

## Citrate cycle (TCA cycle, Krebs cycle) (module M00009, complete in this genome)
Step 1: Acetyl-CoA + Oxaloacetate <=> Citrate. Citrate + CoA <=> Acetyl-CoA + H2O + Oxaloacetate (R00351, EC 2.3.3.1). Catalysed by citrate synthase: gltA2 (BSF38_04372).
Step 2: Citrate => Isocitrate. Citrate <=> cis-Aconitate + H2O (R01325, EC 4.2.1.3). Catalysed by aconitate hydratase A / 2-methylisocitrate dehydratase: acn (BSF38_05005). Then: Isocitrate <=> cis-Aconitate + H2O (R01900, EC 4.2.1.3). Catalysed by aconitate hydratase A / 2-methylisocitrate dehydratase: acn. Alternatively: Citrate <=> Isocitrate (R01324, EC 4.2.1.3). Catalysed by aconitate hydratase A / 2-methylisocitrate dehydratase: acn.
Step 3: Isocitrate => 2-Oxoglutarate. Isocitrate + NADP+ <=> Oxalosuccinate + NADPH + H+ (R01899, EC 1.1.1.42). Catalysed by isocitrate dehydrogenase: icd (BSF38_05487). Then: Oxalosuccinate <=> 2-Oxoglutarate + CO2 (R00268, EC 1.1.1.42). Catalysed by isocitrate dehydrogenase: icd. Alternatively: Isocitrate + NADP+ <=> 2-Oxoglutarate + CO2 + NADPH + H+ (R00267, EC 1.1.1.42). Catalysed by isocitrate dehydrogenase: icd. Alternatively: Isocitrate + NAD+ <=> 2-Oxoglutarate + CO2 + NADH + H+ (R00709, EC 1.1.1.41). Catalysed by isocitrate dehydrogenase (NAD+): hicd (BSF38_05134).
Step 4: 2-Oxoglutarate + Enzyme N6-(lipoyl)lysine => [Dihydrolipoyllysine-residue succinyltransferase] S-succinyldihydrolipoyllysine. 2-Oxoglutarate + Thiamin diphosphate <=> 3-Carboxy-1-hydroxypropyl-ThPP + CO2 (R00621, EC 1.2.4.2). Catalysed by 2-oxoglutarate dehydrogenase E1 component: kgd (BSF38_04414). Then: 3-Carboxy-1-hydroxypropyl-ThPP + Enzyme N6-(lipoyl)lysine <=> [Dihydrolipoyllysine-residue succinyltransferase] S-succinyldihydrolipoyllysine + Thiamin diphosphate (R03316, EC 1.2.4.2). Catalysed by 2-oxoglutarate dehydrogenase E1 component: kgd. Alternatively: 2-Oxoglutarate + Enzyme N6-(lipoyl)lysine <=> [Dihydrolipoyllysine-residue succinyltransferase] S-succinyldihydrolipoyllysine + CO2 (R01700, EC 1.2.4.2). Catalysed by 2-oxoglutarate dehydrogenase E1 component: kgd.
Step 5: [Dihydrolipoyllysine-residue succinyltransferase] S-succinyldihydrolipoyllysine => Succinyl-CoA + Enzyme N6-(dihydrolipoyl)lysine. Succinyl-CoA + Enzyme N6-(dihydrolipoyl)lysine <=> CoA + [Dihydrolipoyllysine-residue succinyltransferase] S-succinyldihydrolipoyllysine (R02570, EC 2.3.1.61). Catalysed by 2-oxoglutarate dehydrogenase E2 component (dihydrolipoamide succinyltransferase): sucB (BSF38_04415).
Step 6: Enzyme N6-(dihydrolipoyl)lysine => Enzyme N6-(lipoyl)lysine. Enzyme N6-(dihydrolipoyl)lysine + NAD+ <=> Enzyme N6-(lipoyl)lysine + NADH + H+ (R07618, EC 1.8.1.4). Catalysed by dihydrolipoyl dehydrogenase: lpd3_1 (BSF38_04416), lpd3_2 (BSF38_05552).
Alternative to steps 4-5: 2-Oxoglutarate <=> Succinyl-CoA. 2 Reduced ferredoxin + Succinyl-CoA + CO2 + 2 H+ <=> 2 Oxidized ferredoxin + 2-Oxoglutarate + CoA (R01197, EC 1.2.7.11, 1.2.7.3). Catalysed by 2-oxoglutarate/2-oxoacid ferredoxin oxidoreductase subunit alpha: korA (BSF38_00498); 2-oxoglutarate/2-oxoacid ferredoxin oxidoreductase subunit beta: korB (BSF38_00499).
Step 7: Succinyl-CoA <=> Succinate. ATP + Succinate + CoA <=> ADP + Orthophosphate + Succinyl-CoA (R00405, EC 6.2.1.5). Catalysed by succinyl-CoA synthetase alpha subunit: sucD_4 (BSF38_04577); succinyl-CoA synthetase beta subunit: sucC (BSF38_04576).
Step 8: Succinate <=> Fumarate. Quinone + Succinate <=> Hydroquinone + Fumarate (R02164, EC 1.3.5.1). Catalysed by succinate dehydrogenase flavoprotein subunit: frdA (BSF38_02056); succinate dehydrogenase iron-sulfur subunit: frdB (BSF38_02057); succinate dehydrogenase cytochrome b subunit: BSF38_02055.
Step 9: Fumarate <=> (S)-Malate. (S)-Malate <=> Fumarate + H2O (R01082, EC 4.2.1.2). Catalysed by fumarate hydratase, class I: fumA (BSF38_02255); fumarate hydratase, class II: fumC (BSF38_01833).
Step 10: (S)-Malate <=> Oxaloacetate. (S)-Malate + NAD+ <=> Oxaloacetate + NADH + H+ (R00342, EC 1.1.1.37). Catalysed by malate dehydrogenase: mdh (BSF38_02841).

## Glycine cleavage system (module M00621, complete in this genome)
Step 1: Glycine + Lipoylprotein <=> [Protein]-S8-aminomethyldihydrolipoyllysine + CO2 (R03425, EC 1.4.4.2). Catalysed by glycine cleavage system P protein (glycine dehydrogenase) subunit 1: gcvPA (BSF38_01785); glycine cleavage system P protein (glycine dehydrogenase) subunit 2: gcvPB (BSF38_01786).
Step 2: [Protein]-S8-aminomethyldihydrolipoyllysine + Tetrahydrofolate <=> Dihydrolipoylprotein + 5,10-Methylenetetrahydrofolate + Ammonia (R04125, EC 2.1.2.10). Catalysed by glycine cleavage system T protein (aminomethyltransferase): gcvT_1 (BSF38_01783).
Step 3: Dihydrolipoylprotein => Lipoylprotein. Dihydrolipoylprotein + NAD+ <=> Lipoylprotein + NADH + H+ (R03815, EC 1.8.1.4). Catalysed by dihydrolipoyl dehydrogenase: lpd3_1, lpd3_2.
Step 4: From the substrate of step 2: Glycine + Tetrahydrofolate => Ammonia + 5,10-Methylenetetrahydrofolate. Glycine + Tetrahydrofolate + NAD+ <=> 5,10-Methylenetetrahydrofolate + Ammonia + CO2 + NADH + H+ (R01221, EC 1.4.1.27). Catalysed by glycine cleavage system P protein (glycine dehydrogenase) subunit 1: gcvPA; glycine cleavage system P protein (glycine dehydrogenase) subunit 2: gcvPB; dihydrolipoyl dehydrogenase: lpd3_1, lpd3_2; glycine cleavage system T protein (aminomethyltransferase): gcvT_1; glycine cleavage system H protein: gcvH (BSF38_01784).

## Propanoyl-CoA metabolism, propanoyl-CoA => succinyl-CoA (module M00741, complete in this genome)
Step 1: Propanoyl-CoA => (S)-Methylmalonyl-CoA. ATP + Propanoyl-CoA + HCO3- <=> ADP + Orthophosphate + (S)-Methylmalonyl-CoA (R01859, EC 6.4.1.3). Catalysed by propionyl-CoA carboxylase alpha subunit: accA1 (BSF38_02042); propionyl-CoA carboxylase beta subunit: pccB (BSF38_02043).
Step 2: (S)-Methylmalonyl-CoA => (R)-Methylmalonyl-CoA. (R)-Methylmalonyl-CoA <=> (S)-Methylmalonyl-CoA (R02765, EC 5.1.99.1). Catalysed by methylmalonyl-CoA/ethylmalonyl-CoA epimerase: BSF38_02054.
Step 3: (R)-Methylmalonyl-CoA <=> Succinyl-CoA (R00833, EC 5.4.99.2). Catalysed by methylmalonyl-CoA mutase: scpA (BSF38_02046).

## Cysteine biosynthesis, serine => cysteine (module M00021, complete in this genome)
Step 1: L-Serine => O-Acetyl-L-serine. L-Serine + Acetyl-CoA <=> O-Acetyl-L-serine + CoA (R00586, EC 2.3.1.30). Catalysed by serine O-acetyltransferase: cysE (BSF38_04748).
Step 2: O-Acetyl-L-serine + Hydrogen sulfide => L-Cysteine. O-Acetyl-L-serine + Hydrogen sulfide <=> L-Cysteine + Acetate (R00897, EC 2.5.1.47). Catalysed by cysteine synthase: cysK1 (BSF38_00431).

## Phosphate acetyltransferase-acetate kinase pathway, acetyl-CoA => acetate (module M00579, complete in this genome)
Step 1: Acetyl-CoA <=> Acetyl phosphate. Acetyl-CoA + Orthophosphate <=> CoA + Acetyl phosphate (R00230, EC 2.3.1.8). Catalysed by putative phosphotransacetylase: pduL (BSF38_04546).
Step 2: Acetyl phosphate <=> Acetate. ATP + Acetate <=> ADP + Acetyl phosphate (R00315, EC 2.7.2.1). Catalysed by acetate kinase: ackA (BSF38_04542).

## Reductive pentose phosphate cycle (Calvin cycle) (module M00165, partly present)
Step 1: CO2 + D-Ribulose 1,5-bisphosphate => 3-Phospho-D-glycerate. Reaction R00024. No gene is listed for this step.
Step 2: 3-Phospho-D-glycerate <=> 3-Phospho-D-glyceroyl phosphate. Reaction R01512 (pgk_tpi), as in step 7 of module M00001.
Step 3: 3-Phospho-D-glyceroyl phosphate <=> D-Glyceraldehyde 3-phosphate. Reaction R01061 (gap), as in step 6 of module M00001.
Step 4: D-Glyceraldehyde 3-phosphate <=> Glycerone phosphate. Reaction R01015 (tpiA), as in step 5 of module M00001.
Step 5: D-Glyceraldehyde 3-phosphate + Glycerone phosphate <=> D-Fructose 1,6-bisphosphate. Reaction R01068 (fbaA, fbaB), as in step 4 of module M00001.
Step 6: D-Fructose 1,6-bisphosphate => D-Fructose 6-phosphate. D-Fructose 1,6-bisphosphate + H2O <=> D-Fructose 6-phosphate + Orthophosphate (R00762, EC 3.1.3.11). Catalysed by fructose-1,6-bisphosphatase II: glpX (BSF38_02048).
Step 7: D-Fructose 6-phosphate + D-Glyceraldehyde 3-phosphate <=> D-Erythrose 4-phosphate + D-Xylulose 5-phosphate. Reaction R01067 (tkt), as in step 8 of module M00004.
Step 8: D-Erythrose 4-phosphate + Glycerone phosphate => Sedoheptulose 1,7-bisphosphate. Sedoheptulose 1,7-bisphosphate <=> Glycerone phosphate + D-Erythrose 4-phosphate (R01829, EC 4.1.2.13). Catalysed by fructose-bisphosphate aldolase, class II: fbaA; fructose-bisphosphate aldolase, class I: fbaB.
Step 9: From the product of step 7: D-Erythrose 4-phosphate + D-Fructose 6-phosphate <=> Sedoheptulose 7-phosphate + D-Glyceraldehyde 3-phosphate. Reaction R08575 (tal_1, tal_2), as in step 7 of module M00004.
Step 10: From the product of step 8: Sedoheptulose 1,7-bisphosphate => Sedoheptulose 7-phosphate. Reaction R01845. No gene is listed for this step.
Step 11: Sedoheptulose 7-phosphate + D-Glyceraldehyde 3-phosphate <=> D-Ribose 5-phosphate + D-Xylulose 5-phosphate. Reaction R01641 (tkt), as in step 6 of module M00004.
Step 12: D-Ribose 5-phosphate <=> D-Ribulose 5-phosphate. Reaction R01056 (rpiA), as in step 5 of module M00004.
Step 13: From the product of step 11: D-Xylulose 5-phosphate <=> D-Ribulose 5-phosphate. Reaction R01529 (rpe), as in step 4 of module M00004.
Step 14: D-Ribulose 5-phosphate => D-Ribulose 1,5-bisphosphate. Reaction R01523. No gene is listed for this step.

## Reductive citrate cycle (Arnon-Buchanan cycle) (module M00173, partly present)
Step 1: Acetyl-CoA <=> Pyruvate. 2 Reduced ferredoxin + Acetyl-CoA + CO2 + 2 H+ <=> 2 Oxidized ferredoxin + Pyruvate + CoA (R01196, EC 1.2.7.11). Catalysed by 2-oxoglutarate/2-oxoacid ferredoxin oxidoreductase subunit alpha: korA; 2-oxoglutarate/2-oxoacid ferredoxin oxidoreductase subunit beta: korB.
Step 2: Pyruvate => Phosphoenolpyruvate. ATP + Pyruvate + H2O <=> AMP + Phosphoenolpyruvate + Orthophosphate (R00199, EC 2.7.9.2). Catalysed by pyruvate, water dikinase: ppsA (BSF38_02013). Alternatively: ATP + Pyruvate + Orthophosphate <=> AMP + Phosphoenolpyruvate + Diphosphate (R00206, EC 2.7.9.1). Catalysed by pyruvate, orthophosphate dikinase: ppdK (BSF38_01695).
Step 3: Phosphoenolpyruvate => Oxaloacetate. Reaction R00345. No gene is listed for this step.
Alternative to steps 2-3: Pyruvate => Oxaloacetate. ATP + Pyruvate + HCO3- <=> ADP + Orthophosphate + Oxaloacetate (R00344, EC 6.4.1.1). Catalysed by pyruvate carboxylase: cfiB (BSF38_03144).
Step 4: Oxaloacetate <=> (S)-Malate. Reaction R00342 (mdh), as in step 10 of module M00009.
Step 5: (S)-Malate <=> Fumarate. Reaction R01082 (fumA, fumC), as in step 9 of module M00009.
Step 6: Fumarate <=> Succinate. Reaction R02164 (frdA, frdB, BSF38_02055), as in step 8 of module M00009.
Step 7: Succinate <=> Succinyl-CoA. Reaction R00405 (sucD_4, sucC), as in step 7 of module M00009.
Step 8: Succinyl-CoA <=> 2-Oxoglutarate. Reaction R01197 (korA, korB), as in the alternative to steps 4-5 of module M00009.
Step 9: 2-Oxoglutarate <=> Isocitrate. Reaction R00267 (icd), as in step 3 of module M00009.
Step 10: Isocitrate => cis-Aconitate. Reaction R01900 (acn), as in step 2 of module M00009.
Step 11: cis-Aconitate => Citrate. Reaction R01325 (acn), as in step 2 of module M00009.
Step 12: Citrate => (3S)-Citryl-CoA. Reaction R01322. No gene is listed for this step.
Step 13: (3S)-Citryl-CoA => Oxaloacetate + Acetyl-CoA. Reaction R00354. No gene is listed for this step.

## Semi-phosphorylative Entner-Doudoroff pathway, gluconate => glycerate-3P (module M00308, partly present)
Step 1: D-Gluconic acid => 2-Dehydro-3-deoxy-D-gluconate. Reaction R01538. No gene is listed for this step.
Step 2: 2-Dehydro-3-deoxy-D-gluconate => 2-Dehydro-3-deoxy-6-phospho-D-gluconate. ATP + 2-Dehydro-3-deoxy-D-gluconate <=> ADP + 2-Dehydro-3-deoxy-6-phospho-D-gluconate (R01541, EC 2.7.1.45). Catalysed by 2-dehydro-3-deoxygluconokinase: kdgK (BSF38_02087).
Step 3: 2-Dehydro-3-deoxy-6-phospho-D-gluconate <=> D-Glyceraldehyde 3-phosphate + Pyruvate (R05605, EC 4.1.2.14). Catalysed by 2-dehydro-3-deoxyphosphogluconate aldolase / (4S)-4-hydroxy-2-oxoglutarate aldolase: kdgA (BSF38_02844).
Step 4: D-Glyceraldehyde 3-phosphate <=> 3-Phospho-D-glyceroyl phosphate. Reaction R01061 (gap), as in step 6 of module M00001.
Step 5: 3-Phospho-D-glyceroyl phosphate <=> 3-Phospho-D-glycerate. Reaction R01512 (pgk_tpi), as in step 7 of module M00001.

## Further reactions
Acetyl-CoA => Malonyl-CoA. ATP + Acetyl-CoA + HCO3- <=> ADP + Orthophosphate + Malonyl-CoA (R00742, EC 6.4.1.2). Catalysed by acetyl-CoA carboxylase, biotin carboxylase subunit: accC (BSF38_00106); acetyl-CoA carboxylase carboxyl transferase subunit alpha: accA (BSF38_01012); acetyl-CoA carboxylase carboxyl transferase subunit beta: accD (BSF38_04129); acetyl-CoA carboxylase biotin carboxyl carrier protein: accB (BSF38_00107).
3-Hydroxypropionyl-CoA => Propenoyl-CoA. 3-Hydroxypropionyl-CoA <=> Propenoyl-CoA + H2O (R03045, EC 4.2.1.17). Catalysed by 3-hydroxyacyl-CoA dehydrogenase / enoyl-CoA hydratase / 3-hydroxybutyryl-CoA epimerase / enoyl-CoA isomerase: fadB (BSF38_01979).
Crotonoyl-CoA <=> (S)-3-Hydroxybutanoyl-CoA. (S)-3-Hydroxybutanoyl-CoA <=> Crotonoyl-CoA + H2O (R03026, EC 4.2.1.150, 4.2.1.17). Catalysed by short-chain-enoyl-CoA hydratase: fadJ (BSF38_04565); 3-hydroxyacyl-CoA dehydrogenase / enoyl-CoA hydratase / 3-hydroxybutyryl-CoA epimerase / enoyl-CoA isomerase: fadB.
(S)-3-Hydroxybutanoyl-CoA <=> Acetoacetyl-CoA. (S)-3-Hydroxybutanoyl-CoA + NAD+ <=> Acetoacetyl-CoA + NADH + H+ (R01975, EC 1.1.1.35). Catalysed by 3-hydroxyacyl-CoA dehydrogenase / enoyl-CoA hydratase / 3-hydroxybutyryl-CoA epimerase / enoyl-CoA isomerase: fadB.
Acetoacetyl-CoA <=> Acetyl-CoA. 2 Acetyl-CoA <=> CoA + Acetoacetyl-CoA (R00238, EC 2.3.1.9). Catalysed by acetyl-CoA C-acetyltransferase: thlA (BSF38_02041).
(2S)-Ethylmalonyl-CoA <=> (2R)-Ethylmalonyl-CoA (R09979, EC 5.1.99.1). Catalysed by methylmalonyl-CoA/ethylmalonyl-CoA epimerase: BSF38_02054.
Hydrogen peroxide => Oxygen. 2 Hydrogen peroxide <=> Oxygen + 2 H2O (R00009, EC 1.11.1.6). Catalysed by catalase: katE (BSF38_03355).
Glycine => L-Serine. 5,10-Methylenetetrahydrofolate + Glycine + H2O <=> Tetrahydrofolate + L-Serine (R00945, EC 2.1.2.1). Catalysed by glycine hydroxymethyltransferase: glyA (BSF38_01036).
Hydroxypyruvate => D-Glycerate. D-Glycerate + NAD+ <=> Hydroxypyruvate + NADH + H+ (R01388, EC 1.1.1.29). Catalysed by glycerate dehydrogenase: hprA_1 (BSF38_00861).
CO2 <=> Formylmethanofuran. Formylmethanofuran + 2 Oxidized ferredoxin + H2O <=> Methanofuran + 2 Reduced ferredoxin + CO2 + 2 H+ (R03015, EC 1.2.7.12). Catalysed by formylmethanofuran dehydrogenase subunit A: fhcA (BSF38_00167); formylmethanofuran dehydrogenase subunit B: fhcB (BSF38_00168); formylmethanofuran dehydrogenase subunit C: fhcC (BSF38_00164).
Formylmethanofuran => 5-Formyl-5,6,7,8-tetrahydromethanopterin. Formylmethanofuran + 5,6,7,8-Tetrahydromethanopterin <=> Methanofuran + 5-Formyl-5,6,7,8-tetrahydromethanopterin (R03390, EC 2.3.1.101). Catalysed by formylmethanofuran--tetrahydromethanopterin N-formyltransferase: fhcD (BSF38_00166).
5-Formyl-5,6,7,8-tetrahydromethanopterin <=> 5,10-Methenyltetrahydromethanopterin. 5,10-Methenyltetrahydromethanopterin + H2O <=> 5-Formyl-5,6,7,8-tetrahydromethanopterin + H+ (R03464, EC 3.5.4.27). Catalysed by methenyltetrahydromethanopterin cyclohydrolase: mch (BSF38_00163).
Acetate => Acetyl-CoA. ATP + Acetate + CoA <=> AMP + Diphosphate + Acetyl-CoA (R00235, EC 6.2.1.1). Catalysed by acetyl-CoA synthetase: acsA (BSF38_04840), acs (BSF38_05049).
Formate + Tetrahydrofolate => 10-Formyltetrahydrofolate. Tetrahydrofolate + Formate + ATP <=> ADP + Orthophosphate + 10-Formyltetrahydrofolate (R00943, EC 6.3.4.3). Catalysed by formate--tetrahydrofolate ligase: fhs (BSF38_05496).
10-Formyltetrahydrofolate => 5,10-Methenyltetrahydrofolate. 5,10-Methenyltetrahydrofolate + H2O <=> 10-Formyltetrahydrofolate + H+ (R01655, EC 3.5.4.9). Catalysed by methylenetetrahydrofolate dehydrogenase (NADP+) / methenyltetrahydrofolate cyclohydrolase: folD (BSF38_00149).
5,10-Methenyltetrahydrofolate => 5,10-Methylenetetrahydrofolate. 5,10-Methylenetetrahydrofolate + NADP+ <=> 5,10-Methenyltetrahydrofolate + NADPH (R01220, EC 1.5.1.5). Catalysed by methylenetetrahydrofolate dehydrogenase (NADP+) / methenyltetrahydrofolate cyclohydrolase: folD.
5,10-Methylenetetrahydrofolate => 5-Methyltetrahydrofolate. 5-Methyltetrahydrofolate + NAD+ <=> 5,10-Methylenetetrahydrofolate + NADH + H+ (R07168, EC 1.5.1.54). Catalysed by methylenetetrahydrofolate reductase (NADH): metF (BSF38_00544).
3-Oxopropanoate => Acetyl-CoA. 3-Oxopropanoate + CoA + NAD+ <=> Acetyl-CoA + CO2 + NADH + H+ (R00705, EC 1.2.1.18, 1.2.1.27). Catalysed by malonate-semialdehyde dehydrogenase (acetylating) / methylmalonate-semialdehyde dehydrogenase: iolA (BSF38_03991).
3-Oxopropanoate => Acetyl-CoA. 3-Oxopropanoate + CoA + NADP+ <=> Acetyl-CoA + CO2 + NADPH + H+ (R00706, EC 1.2.1.18). Catalysed by malonate-semialdehyde dehydrogenase (acetylating) / methylmalonate-semialdehyde dehydrogenase: iolA.
Oxaloacetate => Phosphoenolpyruvate. ATP + Oxaloacetate <=> ADP + Phosphoenolpyruvate + CO2 (R00341, EC 4.1.1.49). Catalysed by phosphoenolpyruvate carboxykinase (ATP): pckA (BSF38_01882).
3-Phospho-D-glycerate => 3-Phosphonooxypyruvate. 3-Phospho-D-glycerate + NAD+ <=> 3-Phosphonooxypyruvate + NADH + H+ (R01513, EC 1.1.1.95). Catalysed by D-3-phosphoglycerate dehydrogenase / 2-oxoglutarate reductase: serA (BSF38_00051), BSF38_04668.
D-Ribose 5-phosphate <=> 5-Phospho-alpha-D-ribose 1-diphosphate. ATP + D-Ribose 5-phosphate <=> AMP + 5-Phospho-alpha-D-ribose 1-diphosphate (R01049, EC 2.7.6.1). Catalysed by ribose-phosphate pyrophosphokinase: prs_1 (BSF38_02017), prs_2 (BSF38_04613).
2-Oxoglutarate <=> L-Glutamate. L-Glutamate + NADP+ + H2O <=> 2-Oxoglutarate + Ammonia + NADPH + H+ (R00248, EC 1.4.1.3). Catalysed by glutamate dehydrogenase (NAD(P)+): gdhA_1 (BSF38_04013).
(Z)-But-2-ene-1,2,3-tricarboxylate <=> (2S,3R)-3-Hydroxybutane-1,2,3-tricarboxylate. (2S,3R)-3-Hydroxybutane-1,2,3-tricarboxylate <=> (Z)-But-2-ene-1,2,3-tricarboxylate + H2O (R04425, EC 4.2.1.99). Catalysed by aconitate hydratase A / 2-methylisocitrate dehydratase: acn.
Pyruvate => Acetyl-CoA. Pyruvate + CoA + NAD+ <=> Acetyl-CoA + CO2 + NADH + H+ (R00209, EC 1.2.1.104). Catalysed by pyruvate dehydrogenase E1 component subunit alpha: acoA_2 (BSF38_05555); pyruvate dehydrogenase E1 component subunit beta: bfmBAB_2 (BSF38_05554); dihydrolipoyl dehydrogenase: lpd3_1, lpd3_2; pyruvate dehydrogenase E2 component (dihydrolipoyllysine-residue acetyltransferase): pdhC_1 (BSF38_00803), pdhC_2 (BSF38_05553).
Succinate semialdehyde <=> 4-Hydroxybutanoic acid. 4-Hydroxybutanoic acid + NAD+ <=> Succinate semialdehyde + NADH + H+ (R01644, EC 1.1.1.61). Catalysed by 4-hydroxybutyrate dehydrogenase: adhB (BSF38_02758).
2-Oxoglutarate => Succinyl-CoA. 2-Oxoglutarate + CoA + NAD+ <=> Succinyl-CoA + CO2 + NADH + H+ (R08549, EC 1.2.1.105). Catalysed by 2-oxoglutarate dehydrogenase E1 component: kgd; dihydrolipoyl dehydrogenase: lpd3_1, lpd3_2; 2-oxoglutarate dehydrogenase E2 component (dihydrolipoamide succinyltransferase): sucB.
alpha-D-Glucose 6-phosphate <=> beta-D-Fructose 6-phosphate (R02740, EC 5.3.1.9). Catalysed by glucose-6-phosphate isomerase: pgi.
L-Serine => Ammonia + Pyruvate. L-Serine <=> Pyruvate + Ammonia (R00220, EC 4.3.1.17, 4.3.1.19). Catalysed by L-serine dehydratase: sdaB (BSF38_03299); threonine dehydratase: tdcB (BSF38_01089), ilvA (BSF38_02818).
Formylmethanofuran => Formate. Formylmethanofuran + H2O <=> Formate + Methanofuran (R08060, EC 1.2.7.12). Catalysed by formylmethanofuran dehydrogenase subunit A: fhcA; formylmethanofuran dehydrogenase subunit B: fhcB; formylmethanofuran dehydrogenase subunit C: fhcC.
Formate => CO2. Formate + NAD+ <=> H+ + CO2 + NADH (R00519, EC 1.17.1.9). Catalysed by formate dehydrogenase major subunit: BSF38_04859.
D-Gluconic acid => 6-Phospho-D-gluconate. ATP + D-Gluconic acid <=> ADP + 6-Phospho-D-gluconate (R01737, EC 2.7.1.12). Catalysed by gluconokinase: BSF38_01618.
Formaldehyde => Formate. Formaldehyde + NAD+ + H2O <=> Formate + NADH + H+ (R00604, EC 1.2.1.46). Catalysed by glutathione-independent formaldehyde dehydrogenase: fdm (BSF38_05039).
Formaldehyde => 5,10-Methylenetetrahydromethanopterin. 5,6,7,8-Tetrahydromethanopterin + Formaldehyde <=> 5,10-Methylenetetrahydromethanopterin + H2O (R08058, EC 4.2.1.147). Catalysed by 5,6,7,8-tetrahydromethanopterin hydro-lyase: fae_1 (BSF38_03483), fae_2 (BSF38_04915).
Formamide => Formate + Ammonia. Formamide + H2O <=> Formate + Ammonia (R00524, EC 3.5.1.49). Catalysed by formamidase: amdA (BSF38_05669).
D-Glucono-1,5-lactone => D-Gluconic acid. D-Glucono-1,5-lactone + H2O <=> D-Gluconic acid (R01519, EC 3.1.1.17). Catalysed by gluconolactonase: gnl_1 (BSF38_01626), gnl_2 (BSF38_03622), gnl_3 (BSF38_04912).

## Modules complete in this genome
Cysteine biosynthesis, serine => cysteine (M00021)
Citrate cycle, first carbon oxidation, oxaloacetate => 2-oxoglutarate (M00010)
Citrate cycle, second carbon oxidation, 2-oxoglutarate => oxaloacetate (M00011)
Glycolysis, core module involving three-carbon compounds (M00002)
Pentose phosphate pathway (Pentose phosphate cycle) (M00004)
PRPP biosynthesis, ribose-5P => PRPP (M00005)
Pentose phosphate pathway, oxidative phase, glucose-6P => ribulose-5P (M00006)
Glycolysis (Embden-Meyerhof pathway), glucose => pyruvate (M00001)
Pentose phosphate pathway, non-oxidative phase, fructose-6P => ribose-5P (M00007)
Citrate cycle (TCA cycle, Krebs cycle) (M00009)
Propanoyl-CoA metabolism, propanoyl-CoA => succinyl-CoA (M00741)
Glycine cleavage system (M00621)
Phosphate acetyltransferase-acetate kinase pathway, acetyl-CoA => acetate (M00579)
Pyruvate oxidation, pyruvate => acetyl-CoA (M00307)
